new_model_v3 (LewisLabUCSD/celegans_reconciliation): Folate biosynthesis
Organism: an organism or community that the file does not name
11 reactions and 7 genes.

1. Tetrahydrofolyl-[Glu](n):L-glutamate gamma-ligase (ADP-forming) (producing 5thf) (RMC0023)
   4 ATP + 4 L-Glutamate + 5,6,7,8-Tetrahydrofolate -> 4 H+ + 4 ADP + 4 Phosphate + pentaglutamyl folate (THF)  (mitochondrion)
   Genes: F25B5.6

2. Tetrahydrofolyl-[Glu](n):L-glutamate gamma-ligase (ADP-forming) (producing 7thf) (RMC0024)
   2 ATP + 2 L-Glutamate + pentaglutamyl folate (THF) -> 2 H+ + 2 ADP + 2 Phosphate + heptaglutamyl folate (THF)  (mitochondrion)
   Genes: F25B5.6

3. polyglutamylated thf demand (mitochondrial) (DMN0047)
   heptaglutamyl folate (THF) ->  (mitochondrion)
   Genes: NA

4. 2-amino-4-hydroxy-6-(erythro-1,2,3-trihydroxypropyl) dihydropteridine triphosphate lyase (RC04286)
   2-Amino-4-hydroxy-6-(erythro-1,2,3-trihydroxypropyl)dihydropteridine triphosphate -> 6-Pyruvoyl-5,6,7,8-tetrahydropterin + Inorganic triphosphate  (cytosol)
   Genes: pZK54.2

5. sepiapterin reductase (RCC0157)
   2 H+ + 2 Nicotinamide adenine dinucleotide phosphate - reduced + 6-Pyruvoyl-5,6,7,8-tetrahydropterin -> 2 Nicotinamide adenine dinucleotide phosphate + Tetrahydrobiopterin  (cytosol)
   Genes: unknown gene

6. 5,6,7,8-tetrahydrobiopterin:NAD+ oxidoreductase (RC01793)
   H+ + Nicotinamide adenine dinucleotide - reduced + 6,7-Dihydrobiopterin -> Nicotinamide adenine dinucleotide + Tetrahydrobiopterin  (cytosol)
   Genes: T03F6.1

7. 5,6,7,8-tetrahydrobiopterin:NADP+ oxidoreductase (RC01794)
   H+ + Nicotinamide adenine dinucleotide phosphate - reduced + 6,7-Dihydrobiopterin -> Nicotinamide adenine dinucleotide phosphate + Tetrahydrobiopterin  (cytosol)
   Genes: T03F6.1

8. 2-Amino-4-hydroxy-6-(erythro-1,2,3-trihydroxypropyl) dihydropteridine triphosphate phosphohydrolase (alkaline optimum) (RC04620)
   3 H2O + 2-Amino-4-hydroxy-6-(erythro-1,2,3-trihydroxypropyl)dihydropteridine triphosphate -> 2 H+ + 3 Phosphate + Dihydroneopterin  (cytosol)
   Genes: Y105C5B.3

9. Dihydroneopterin demand (DMN0077)
   Dihydroneopterin ->  (cytosol)
   Genes: NA

10. cyclic pyranopterin phosphate synthase (RC09394)
   GTP -> Diphosphate + cyclic pyranopterin monophosphate  (cytosol)
   Genes: F49E2.1 or F49H6.5

11. polyglutamylated thf demand (cytosol) (DMN0046)
   heptaglutamyl folate (THF) ->  (cytosol)
   Genes: NA